Purine metabolism in an organism or community that the file does not name
Subsystem of TBepi3475 (celawson87/reverseEcology), a genome-scale metabolic model of an organism or community that the file does not name. It holds 34 reactions and 23 genes.
The model file names no subsystems; reactions are grouped by the subsystem or pathway that their identifiers have in BiGG, VMH, KEGG or MetaCyc, so a group may be only a fragment of its pathway.

1. Xanthosine:orthophosphate ribosyltransferase, EC 2.4.2.-, 2.4.2.1
   Phosphate + H+ + Xanthosine ⇌ XAN + Ribose 1-phosphate  (cytosol)
   Genes: TBepi3475_CDS_1179

2. XMP:pyrophosphate phosphoribosyltransferase, EC 2.4.2.22, 2.4.2.8
   PRPP + XAN → PPi + XMP  (cytosol)
   Genes: TBepi3475_CDS_1592

3. Xanthosine-5'-phosphate:L-glutamine amido-ligase (AMP-forming), EC 6.3.5.2
   H2O + ATP + L-Glutamine + XMP → PPi + AMP + L-Glutamate + H+ + GMP  (cytosol)
   Genes: TBepi3475_CDS_1164

4. ATP:(d)GMP phosphotransferase, EC 2.7.4.8
   ATP + GMP ⇌ ADP + GDP  (cytosol)
   Genes: TBepi3475_CDS_1376

5. Adenosine:orthophosphate ribosyltransferase, EC 2.4.2.1
   Phosphate + H+ + Adenosine ⇌ Adenine + Ribose 1-phosphate  (cytosol)
   Genes: TBepi3475_CDS_1179

6. AMP:pyrophosphate phosphoribosyltransferase, EC 2.4.2.7, 2.4.2.8
   PRPP + Adenine → PPi + AMP  (cytosol)
   Genes: TBepi3475_CDS_1819

7. Deoxyadenosine:orthophosphate ribosyltransferase, EC 2.4.2.1
   Phosphate + H+ + Deoxyadenosine ⇌ Adenine + deoxyribose-1-phosphate  (cytosol)
   Genes: TBepi3475_CDS_1179

8. Deoxyguanosine:orthophosphate ribosyltransferase, EC 2.4.2.1, 2.4.2.4
   Phosphate + H+ + Deoxyguanosine ⇌ Guanine + deoxyribose-1-phosphate  (cytosol)
   Genes: TBepi3475_CDS_1179

9. GMP:pyrophosphate phosphoribosyltransferase, EC 2.4.2.22, 2.4.2.7, 2.4.2.8
   PRPP + Guanine → PPi + GMP  (cytosol)
   Genes: TBepi3475_CDS_1592

10. guanosine:orthophosphate ribosyltransferase, EC 2.4.2.1, 2.4.2.15
   Phosphate + H+ + Guanosine ⇌ Guanine + Ribose 1-phosphate  (cytosol)
   Genes: TBepi3475_CDS_1179

11. inosine:orthophosphate ribosyltransferase, EC 2.4.2.1, 2.4.2.15
   Phosphate + H+ + Inosine ⇌ HYXN + Ribose 1-phosphate  (cytosol)
   Genes: TBepi3475_CDS_1179

12. IMP:pyrophosphate phosphoribosyltransferase, EC 2.4.2.8
   PRPP + HYXN → PPi + IMP  (cytosol)
   Genes: TBepi3475_CDS_1592

13. IMP 1,2-hydrolase (decyclizing), EC 2.1.2.3, 3.5.4.10
   H2O + IMP ⇌ FAICAR  (cytosol)
   Genes: TBepi3475_CDS_1117 and TBepi3475_CDS_1117

14. 10-Formyltetrahydrofolate:5'-phosphoribosyl-5-amino-4-, EC 2.1.2.3
   10-Formyltetrahydrofolate + AICAR ⇌ Tetrahydrofolate + FAICAR  (cytosol)
   Genes: TBepi3475_CDS_1117 and TBepi3475_CDS_1117

15. 10-Formyltetrahydrofolate:5'-phosphoribosylglycinamide, EC 2.1.2.2
   10-Formyltetrahydrofolate + GAR ⇌ H+ + Tetrahydrofolate + N-Formyl-GAR  (cytosol)
   Genes: TBepi3475_CDS_1118 or TBepi3475_CDS_1171

16. 5'-Phosphoribosylformylglycinamide:L-glutamine amido-ligase, EC 6.3.5.3
   H2O + ATP + L-Glutamine + N-Formyl-GAR → ADP + Phosphate + L-Glutamate + H+ + 5'-Phosphoribosylformylglycinamidine  (cytosol)
   Genes: TBepi3475_CDS_1155 and unknown gene and TBepi3475_CDS_1154

17. 2-(Formamido)-N1-(5-phosphoribosyl)acetamidine cyclo-ligase, EC 6.3.3.1
   ATP + 5'-Phosphoribosylformylglycinamidine ⇌ ADP + Phosphate + H+ + AIR  (cytosol)
   Genes: TBepi3475_CDS_963

18. Deoxyinosine:orthophosphate ribosyltransferase, EC 2.4.2.1, 2.4.2.4
   Phosphate + H+ + Deoxyinosine ⇌ HYXN + deoxyribose-1-phosphate  (cytosol)
   Genes: TBepi3475_CDS_1179

19. ATP:GTP 3'-pyrophosphotransferase, EC 2.7.6.5
   ATP + GTP ⇌ AMP + Guanosine 5'-triphosphate,3'-diphosphate  (cytosol)
   Genes: TBepi3475_CDS_1136 or TBepi3475_CDS_1120

20. ATP:AMP phosphotransferase, EC 2.7.4.11, 2.7.4.3
   ATP + dAMP ⇌ ADP + dADP  (cytosol)
   Genes: TBepi3475_CDS_1926

21. ATP:nucleoside-diphosphate phosphatransferase, EC 2.7.4.6
   ATP + dADP ⇌ ADP + dATP  (cytosol)
   Genes: TBepi3475_CDS_1480

22. ATP:adenosine 5'-phosphotransferase, EC 2.7.1.20, 2.7.1.74
   ATP + Adenosine ⇌ ADP + AMP  (cytosol)
   Genes: TBepi3475_CDS_1489

23. 1-(5-Phosphoribosyl)-5-amino-4-carboxyimidazole:L-aspartate ligase, EC 6.3.2.6
   ATP + L-Aspartate + 5'-Phosphoribosyl-4-carboxy-5-aminoimidazole → ADP + Phosphate + 2 H+ + SAICAR  (cytosol)
   Genes: TBepi3475_CDS_1156

24. 1-(5'-Phosphoribosyl)-5-amino-4-(N-succinocarboxamide)-imidazole, EC 4.3.2.2
   SAICAR ⇌ Fumarate + AICAR  (cytosol)
   Genes: TBepi3475_CDS_1157

25. N6-(1,2-Dicarboxyethyl)AMP AMP-lyase, EC 4.3.2.2
   Adenylosuccinate ⇌ AMP + Fumarate  (cytosol)
   Genes: TBepi3475_CDS_1157

26. ATP:nucleoside-diphosphate phosphatransferase, EC 2.7.4.6
   ATP + IDP ⇌ ADP + ITP  (cytosol)
   Genes: TBepi3475_CDS_1480

27. 5-Phosphoribosylamine:pyrophosphate phosphoribosyltransferase, EC 2.4.2.14
   H2O + L-Glutamine + PRPP → PPi + L-Glutamate + 5-Phosphoribosylamine  (cytosol)
   Genes: TBepi3475_CDS_962

28. 5-Phospho-D-ribosylamine:glycine ligase (ADP-forming), EC 6.3.4.13
   ATP + Glycine + 5-Phosphoribosylamine → ADP + Phosphate + H+ + GAR  (cytosol)
   Genes: TBepi3475_CDS_1163

29. ATP:AMP phosphotransferase, EC 2.7.4.3
   ATP + AMP ⇌ 2 ADP  (cytosol)
   Genes: TBepi3475_CDS_1926

30. 1-(5-Phospho-D-ribosyl)-5-amino-4-imidazolecarboxylate carboxy-lyase, EC 4.1.1.21
   H+ + 5'-Phosphoribosyl-4-carboxy-5-aminoimidazole → CO2 + AIR  (cytosol)
   Genes: TBepi3475_CDS_1185 or TBepi3475_CDS_1186

31. ATP:(d)GMP phosphotransferase, EC 2.7.4.12, 2.7.4.8
   ATP + dGMP ⇌ ADP + dGDP  (cytosol)
   Genes: TBepi3475_CDS_1376

32. ATP:nucleoside-diphosphate phosphatransferase, EC 2.7.4.6
   ATP + dGDP ⇌ ADP + dGTP  (cytosol)
   Genes: TBepi3475_CDS_1480

33. dGTP triphosphohydrolase, EC 3.1.5.1
   H2O + dGTP ⇌ H+ + Deoxyguanosine + Triphosphate  (cytosol)
   Genes: TBepi3475_CDS_1339

34. ATP:nucleoside-diphosphate phosphatransferase, EC 2.7.4.6
   ATP + GDP ⇌ ADP + GTP  (cytosol)
   Genes: TBepi3475_CDS_1480

Genes: TBepi3475_CDS_963, TBepi3475_CDS_1179, TBepi3475_CDS_1117, TBepi3475_CDS_1592, TBepi3475_CDS_1480, TBepi3475_CDS_1136, TBepi3475_CDS_1120, TBepi3475_CDS_1926, TBepi3475_CDS_1489, TBepi3475_CDS_1376, TBepi3475_CDS_1157, TBepi3475_CDS_1156, TBepi3475_CDS_1155, TBepi3475_CDS_1154, TBepi3475_CDS_1164, TBepi3475_CDS_962, TBepi3475_CDS_1185, TBepi3475_CDS_1186, TBepi3475_CDS_1819, TBepi3475_CDS_1118, TBepi3475_CDS_1171, TBepi3475_CDS_1339, TBepi3475_CDS_1163